Biotin metabolism in Escherichia coli KTE139
Subsystem of AGORA2 Escherichia coli KTE139, a genome-scale metabolic model of Escherichia coli KTE139, version 2.01. It holds 19 reactions and 12 genes.

1. 8-amino-7-oxononanoate synthase (AOXSr), EC 2.3.1.47
   L-alanine + H+ + Pimeloyl-CoA ⇌ 8-Amino-7-oxononanoate + CO2 + CoA  (cytosol)
   MetaNetX MNXR733

2. adenosylmethionine-8-amino-7-oxononanoate transaminase (AMAOTr), EC 2.6.1.62
   8-Amino-7-oxononanoate + S-Adenosyl-L-methionine ⇌ S-Adenosyl-4-methylthio-2-oxobutanoate + 7,8-Diaminononanoate  (cytosol)
   Genes: 1169389.3.885.peg
   MetaNetX MNXR700

3. dethiobiotin synthase (DBTS), EC 6.3.3.3
   ATP + CO2 + 7,8-Diaminononanoate → ADP + Dethiobiotin + 3 H+ + phosphate  (cytosol)
   Genes: 1169389.3.1657.peg or 1169389.3.889.peg
   MetaNetX MNXR1455

4. Biotin synthase (BTS4), EC 2.8.1.6
   S-Adenosyl-L-methionine + Dethiobiotin + Sulfur → Biotin + 5-Deoxyadenosine + H+ + L-methionine  (cytosol)
   Genes: 1169389.3.886.peg
   MetaNetX MNXR81823

5. Biotin-amide amidohydrolase (BAAH)
   Biotin amide + H2O ⇌ Biotin + Ammonium  (cytosol)
   Genes: WP_001296627.1 or WK3_RS02920

6. Biotin sulfoxide reductase (BSORx), EC 1.-.-.-
   d-biotin d-sulfoxide + H+ + NADH → Biotin + H2O + NAD+  (cytosol)
   Genes: WK3_RS05100
   MetaNetX MNXR26767

7. Biotin sulfoxide reductase (BSORy), EC 1.-.-.-
   d-biotin d-sulfoxide + H+ + NADPH → Biotin + H2O + NADP+  (cytosol)
   Genes: WK3_RS05100
   MetaNetX MNXR26768

8. biotin-carboxyl-carrier-protein:carbon-dioxide ligase (ADP-forming) (BTNCLi)
   Holocarboxylase (biotin covalent bound to Lys residue of apoC) + ATP + Bicarbonate → ADP + Carboxybiotin-carboxyl-carrier protein + H+ + phosphate  (cytosol)
   Genes: (WK3_RS06630 and unknown gene and WK3_RS06625 and WK3_RS02840) or WP_000815584.1

9. Biotinidase (Biotin) (BTND1), EC 3.5.1.12
   Biocytin + H2O → Biotin + L-lysine  (cytosol)
   Genes: WK3_RS02920 or WP_001296627.1
   MetaNetX MNXR96331

10. Malonyl-CoA methyltransferase BioC (MALCOAMT), EC 2.1.1.197
   S-Adenosyl-L-methionine + Malonyl-CoA → S-Adenosyl-L-homocysteine + Malonyl-CoA methyl ester  (cytosol)

11. Malonyl-CoA condensation catalyzed by FabH (MALCOACD)
   H+ + Malonyl-[acyl-carrier protein] + Malonyl-CoA methyl ester → 3-ketoglutaryl-ACP methyl ester + CO2 + CoA  (cytosol)

12. 3-ketoacyl-ACP-reductase (FabG) (3OAACPR1)
   3-ketoglutaryl-ACP methyl ester + H+ + NADPH → 3-hydroxyglutaryl-ACP methyl ester + NADP+  (cytosol)

13. 3-hydroxyacyl-ACP-dehydratase (FabZ) (3HACPR1)
   3-hydroxyglutaryl-ACP methyl ester → Enoylglutaryl-ACP methyl ester + H2O  (cytosol)

14. Enoyl-ACP-reductase (FabI) (EACPR1)
   Enoylglutaryl-ACP methyl ester + H+ + NADPH → Glutaryl-ACP methyl ester + NADP+  (cytosol)

15. Glutaryl-ACP condensation catalyzed by FabB or FabF (GACPCD)
   Glutaryl-ACP methyl ester + H+ + Malonyl-[acyl-carrier protein] → 3-ketopimeloyl-ACP methyl ester + acyl carrier protein + CO2  (cytosol)

16. 3-ketoacyl-ACP-reductase (FabG) (3OAACPR2)
   3-ketopimeloyl-ACP methyl ester + H+ + NADPH → 3-hydroxypimeloyl-ACP methyl ester + NADP+  (cytosol)

17. 3-hydroxyacyl-ACP-dehydratase (FabZ) (3HACPR2)
   3-hydroxypimeloyl-ACP methyl ester → Enoylpimeloyl-ACP methyl ester + H2O  (cytosol)

18. Enoyl-ACP-reductase (FabI) (EACPR2)
   Enoylpimeloyl-ACP methyl ester + H+ + NADPH → NADP+ + Pimeloyl-ACP methyl ester  (cytosol)

19. Cleavage of ester from pimeloyl-ACP methyl ester (BioH) (PMACPME), EC 3.1.1.85
   H2O + Pimeloyl-ACP methyl ester → H+ + methanol + Pimeloyl-ACP  (cytosol)
   Genes: 1169389.3.3512_4.peg